# De Novo Triacylglycerol Biosynthesis TG(22:1(13Z)/16:0/18:4(6Z,9Z,12Z,15Z)) (PW173929)

Organism: Rattus norvegicus
Category: Metabolic
Propagated by homology from PW024311

## Reactions among these elements
1. PA(22:1(13Z)/16:0) + Water => DG(22:1(13Z)/16:0/0:0) + Phosphate; catalyst: Phosphatidate phosphatase
2. DG(22:1(13Z)/16:0/0:0) + Stearidonoyl-CoA => TG(22:1(13Z)/16:0/18:4(6Z,9Z,12Z,15Z)) + Coenzyme A; catalyst: Diacylglycerol O-acyltransferase
3. Dihydroxyacetone phosphate + NADH => Glycerol 3-phosphate + NAD; catalyst: Glycerol-3-phosphate dehydrogenase [NAD(+)], cytoplasmic
4. Erucoyl-CoA + Glycerol 3-phosphate => Coenzyme A + LysoPA(22:1(13Z)/0:0); catalyst: Glycerol-3-phosphate acyltransferase (Gpat2)

## Proteins
Glycerol-3-phosphate dehydrogenase [NAD(+)], cytoplasmic (Gpd1, Q5I0F4)

## Metabolites
Coenzyme A; DG(22:1(13Z)/16:0/0:0); Dihydroxyacetone phosphate; Erucoyl-CoA; Glycerol 3-phosphate; Hydrogen Ion; LysoPA(22:1(13Z)/0:0); NAD; NADH; PA(22:1(13Z)/16:0); Phosphate; Stearidonoyl-CoA; TG(22:1(13Z)/16:0/18:4(6Z,9Z,12Z,15Z)); Water

## Summary
A triglyceride (TG, triacylglycerol, TAG, or triacylglyceride) is an ester derived from glycerol and three fatty acids. Triglycerides are the main constituents of body fat in humans and other animals, as well as vegetable fat. They are also present in the blood to enable the bidirectional transference of adipose fat and blood glucose from the liver, and are a major component of human skin oils. (Wikipedia) De novo biosynthesis of triglycerides is also known as the phosphatidic acid pathway, and it is mainly associated with the liver and adipose tissue. All membrane-localized enzymes are coloured dark green in the image. First, dihydroxyacetone phosphate (or glycerone phosphate) from glycolysis is used by the cytosolic enzyme glycerol-3-phosphate dehydrogenase [NAD(+)] to synthesize sn-glycerol 3-phosphate. Second, the mitochondrial outer membrane enzyme glycerol-3-phosphate acyltransferase esterifies an acyl-group to the sn-1 position of sn-glycerol 3-phosphate to form 1-acyl-sn-glycerol 3-phosphate (lysophosphatidic acid or LPA). The next three steps are localized to the endoplasmic reticulum membrane. The enzyme 1-acyl-sn-glycerol-3-phosphate acyltransferase converts LPA into phosphatidic acid (1,2-diacyl-sn-glycerol 3-phosphate) by esterifying an acyl-group to the sn-2 position of the glycerol backbone. Next, magnesium-dependent phosphatidate phosphatase catalyzes the conversion of phosphatidic acid into diacylglycerol. Last, the enzyme diacylglycerol O-acyltransferase synthesizes triacylglycerol from diacylglycerol and a fatty acyl-CoA.